cytokinin biosynthesis in an organism or community that the file does not name
Subsystem of Model Exported from COBRA Toolbox (emilpaulitz/PCM), a genome-scale metabolic model of an organism or community that the file does not name. It holds 8 reactions and 1 gene.

1. 2-isopentenyl-diphosphate:AMP delta2-isopentenyltransferase (R04038), EC 2.5.1.27
   Adenosine 5-monophosphate + 2 H+, proton + Dimethylallyl_diphosphate + 0.44695 prot_standard => Diphosphate, Pyrophosphate + N6-Prenyladenosine 5'-phosphate  (chloroplast)
   Rhea 15285, 15286; KEGG R04038; MetaNetX MNXR108610

2. isopentenyladenosine-5'-monophosphate,NADPH---hemoprotein reductase:oxygen oxidoreductase (trans-zeatin-riboside-monophosphate-forming) (R08055), EC 1.14.13.-
   O2, oxygen + H+, proton + [Reduced NADPH---hemoprotein reductase] + N6-Prenyladenosine 5'-phosphate + 0.44695 prot_standard => H2O, water + [Oxidized NADPH---hemoprotein reductase] + trans-Zeatin riboside monophosphate  (chloroplast)
   KEGG R08055; MetaNetX MNXR111636

3. isopentenyladenosine-5'-monophosphate,NADPH---hemoprotein reductase:oxygen oxidoreductase (trans-zeatin-riboside-monophosphate-forming) (reversible) (R08055_REV), EC 1.14.13.-
   H2O, water + [Oxidized NADPH---hemoprotein reductase] + trans-Zeatin riboside monophosphate + 0.44695 prot_standard => O2, oxygen + H+, proton + [Reduced NADPH---hemoprotein reductase] + N6-Prenyladenosine 5'-phosphate  (chloroplast)
   KEGG R08055; MetaNetX MNXR111636

4. dimethylallyl-diphosphate:ATP dimethylallyltransferase (R08051), EC 2.5.1.112
   Adenosine 5-triphosphate + 4 H+, proton + Dimethylallyl_diphosphate + 0.974479 prot_G00281 => Diphosphate, Pyrophosphate + N6-Prenyladenosine 5'-triphosphate  (chloroplast)
   Genes: ATIshikawa_1G33140
   Rhea 36331, 36332; KEGG R08051; MetaNetX MNXR111632

5. dimethylallyl-diphosphate:ADP dimethylallyltransferase (R08052), EC 2.5.1.112
   Adenosine 5-diphosphate + 3 H+, proton + Dimethylallyl_diphosphate + 0.910189 prot_G00281 => Diphosphate, Pyrophosphate + N6-Prenyladenosine 5'-diphosphate  (chloroplast)
   Genes: ATIshikawa_1G33140
   Rhea 36327, 36328; KEGG R08052; MetaNetX MNXR111633

6. trans-Zeatin riboside monophosphate dephosphorylation (reversible) (R08070_REV)
   Orthophosphate + 2 H+, proton + trans-Zeatin riboside + 0.44695 prot_standard => H2O, water + trans-Zeatin riboside monophosphate  (chloroplast)
   KEGG R08070; MetaNetX MNXR139587

7. trans-Zeatin riboside monophosphate dephosphorylation (R08070)
   H2O, water + trans-Zeatin riboside monophosphate + 0.44695 prot_standard => Orthophosphate + 2 H+, proton + trans-Zeatin riboside  (chloroplast)
   KEGG R08070; MetaNetX MNXR139587

8. trans-zeatin riboside transporter, precursor for zeatin/cytokininin production (Tr_tZrib)
   trans-Zeatin riboside [chloroplast] => trans-Zeatin riboside [cytosol]